Ether lipid metabolism in Lentilactobacillus parabuchneri
Subsystem of Lactobacillus parabuchneri strain FAM23169 (Tjmoutinho/Lactobacillus), a genome-scale metabolic model of Lentilactobacillus parabuchneri. It holds 4 reactions and 2 genes.
The model file names no subsystems; reactions are grouped by the subsystem or pathway that their identifiers have in BiGG, VMH, KEGG or MetaCyc, so a group may be only a fragment of its pathway.

reaction | equation | compartment | EC | gene rule | PMID
rxn07266_c: rxn07266 | CDPcholine + 1-Alkyl-2-acylglycerol ⇌ CMP + H+ + 1-Radyl-2-acyl-sn-glycero-3-phosphocholine | cytosol | 2.7.8.2 | 152331_._28_._peg_._1284 | -
rxn07261_c: rxn07261 | CMP + 2 H+ + Plasmenylethanolamine ⇌ CDPethanolamine + 1-Alkenyl-2-acylglycerol | cytosol | 2.7.8.1 | 152331_._28_._peg_._208 | -
rxn07100_c: CDPethanolamine:1-alkyl-2-acylglycerol ethanolaminephosphotransferase | CDPethanolamine + 1-Alkyl-2-acylglycerol ⇌ CMP + 2 H+ + 1-Alkyl-2-acylglycerophosphoethanolamine | cytosol | 2.7.8.1 | 152331_._28_._peg_._208 | -
rxn06652_c: CDP-choline:1-alkyl-2-acetylglycerol cholinephosphotransferase | CDPcholine + 1-Alkyl-2-acetyl-sn-glycerol ⇌ CMP + H+ + 2-Acetyl-1-alkyl-sn-glycero-3-phosphocholine | cytosol | 2.7.8.2 | 152331_._28_._peg_._1284 | -